A KEGG organism pathway
Organism: Delftia sp. HK171 (Prokaryotes > Bacteria > Betaproteobacteria > Delftia)
Projected from a reference pathway through KEGG orthologs, so not all of it need apply to this organism.

[Reactions]
- L-Asparaginyl-tRNA(Asn) => L-Aspartyl-tRNA(Asn). L-Asparaginyl-tRNA(Asn) + L-Glutamate + Orthophosphate + ADP <=> L-Aspartyl-tRNA(Asn) + L-Glutamine + ATP + H2O (R04212, EC 6.3.5.6). Catalysed by aspartyl-tRNA(Asn)/glutamyl-tRNA(Gln) amidotransferase subunit A: BO996_02080, BO996_07265, BO996_09740, BO996_25330; aspartyl-tRNA(Asn)/glutamyl-tRNA(Gln) amidotransferase subunit B: gatB (BO996_01190).
- Glutaminyl-tRNA => L-Glutamyl-tRNA(Gln). Glutaminyl-tRNA + L-Glutamate + Orthophosphate + ADP <=> L-Glutamyl-tRNA(Gln) + L-Glutamine + ATP + H2O (R03905, EC 6.3.5.7). Catalysed by aspartyl-tRNA(Asn)/glutamyl-tRNA(Gln) amidotransferase subunit A: BO996_02080, BO996_07265, BO996_09740, BO996_25330; aspartyl-tRNA(Asn)/glutamyl-tRNA(Gln) amidotransferase subunit B: gatB.
- L-Glutamate => L-Glutamyl-tRNA(Glu). tRNA(Glu) + L-Glutamate + ATP <=> L-Glutamyl-tRNA(Glu) + Diphosphate + AMP (R05578, EC 6.1.1.17). Catalysed by glutamyl-tRNA synthetase: BO996_21735.

[Other genes on the map]
- BO996_03330: tRNA-Ala [K14218]
- BO996_03355: tRNA-Ala [K14218]
- BO996_11775: tRNA-Ala [K14218]
- BO996_21665: tRNA-Ala [K14218]
- BO996_21705: tRNA-Ala [K14218]
- BO996_21730: tRNA-Ala [K14218]
- BO996_28160: tRNA-Ala [K14218]
- BO996_28185: tRNA-Ala [K14218]
- BO996_00780: tRNA-Arg [K14219]
- BO996_08100: tRNA-Arg [K14219]
- BO996_09365: tRNA-Arg [K14219]
- BO996_09370: tRNA-Arg [K14219]
- BO996_13365: tRNA-Arg [K14219]
- BO996_25200: tRNA-Arg [K14219]
- BO996_22210: tRNA-Asn [K14220]
- BO996_22215: tRNA-Asn [K14220]
- BO996_22220: tRNA-Asn [K14220]
- BO996_21655: tRNA-Asp [K14221]
- BO996_21695: tRNA-Asp [K14221]
- BO996_21710: tRNA-Asp [K14221]
- BO996_21720: tRNA-Asp [K14221]
- BO996_12350: tRNA-Cys [K14222]
- BO996_09150: tRNA-Gln [K14223]
- BO996_25280: tRNA-Gln [K14223]
- BO996_21660: tRNA-Glu [K14224]
- BO996_21700: tRNA-Glu [K14224]
- BO996_21715: tRNA-Glu [K14224]
- BO996_21725: tRNA-Glu [K14224]
- BO996_00770: tRNA-Gly [K14225]
- BO996_12335: tRNA-Gly [K14225]
- BO996_12340: tRNA-Gly [K14225]
- BO996_12345: tRNA-Gly [K14225]
- BO996_12570: tRNA-Gly [K14225]
- BO996_18700: tRNA-Gly [K14225]
- BO996_13310: tRNA-His [K14226]
- BO996_13315: tRNA-His [K14226]
- BO996_03325: tRNA-Ile [K14227]
- BO996_03350: tRNA-Ile [K14227]
- BO996_11770: tRNA-Ile [K14227]
- BO996_28165: tRNA-Ile [K14227]
- BO996_28190: tRNA-Ile [K14227]
- BO996_10305: tRNA-Leu [K14228]
- BO996_12140: tRNA-Leu [K14228]
- BO996_12575: tRNA-Leu [K14228]
- BO996_22705: tRNA-Leu [K14228]
- BO996_22710: tRNA-Leu [K14228]
- BO996_22715: tRNA-Leu [K14228]
- BO996_22720: tRNA-Leu [K14228]
- BO996_23900: tRNA-Leu [K14228]
- BO996_15585: tRNA-Lys [K14229]
- BO996_24750: tRNA-Lys [K14229]
- BO996_24755: tRNA-Lys [K14229]
- BO996_24760: tRNA-Lys [K14229]
- BO996_01405: tRNA-Met [K14230]
- BO996_05325: tRNA-Met [K14230]
- BO996_07685: tRNA-Met [K14230]
- BO996_25205: tRNA-Met [K14230]
- BO996_00685: tRNA-Phe [K14231]
- BO996_20900: tRNA-Pro [K14232]
- BO996_20915: tRNA-Pro [K14232]
- BO996_21185: tRNA-Pro [K14232]
- BO996_25555: tRNA-Pro [K14232]
- BO996_09035: tRNA-Ser [K14233]
- BO996_09780: tRNA-Ser [K14233]
- BO996_11760: tRNA-Ser [K14233]
- BO996_13545: tRNA-Ser [K14233]
- BO996_13625: tRNA-Ser [K14233]
- BO996_00765: tRNA-Thr [K14234]
- BO996_14905: tRNA-Thr [K14234]
- BO996_25615: tRNA-Thr [K14234]
- BO996_00755: tRNA-Trp [K14235]
- BO996_00775: tRNA-Tyr [K14236]
- BO996_13185: tRNA-Val [K14237]
- BO996_13230: tRNA-Val [K14237]
- BO996_13300: tRNA-Val [K14237]
- BO996_18250: tRNA-Val [K14237]
- BO996_18255: tRNA-Val [K14237]
- BO996_18260: tRNA-Val [K14237]
- BO996_18265: tRNA-Val [K14237]
- BO996_15740: tRNA-Sec [K14238]
- BO996_01185: aspartyl/glutamyl-tRNA amidotransferase subunit
- BO996_01180: asparaginyl/glutamyl-tRNA amidotransferase subunit

Name of this pathway: Aminoacyl-tRNA biosynthesis - Delftia sp. HK171
KEGG pathway dhk00970
Class: Genetic Information Processing > Translation
